AGORA2 Escherichia coli KTE58: Cholesterol metabolism
Organism: Escherichia coli KTE58
5 reactions and 7 genes.

- Dimethylallyl diphosphate + Isopentenyl diphosphate -> Geranyl diphosphate + Diphosphate in the cytosol. Dimethylallyltranstransferase (EC 2.5.1.1), encoded by unknown gene and A1SO_RS05055 and unknown gene and (WP_000347226.1 or A1SO_RS19050). Rhea 22411; KEGG R01658; MetaNetX MNXR97512.
- Geranyl diphosphate + Isopentenyl diphosphate -> Farnesyl diphosphate + Diphosphate in the cytosol. Geranyltranstransferase (EC 2.5.1.10), encoded by ((WP_000347226.1 or A1SO_RS19050) and unknown genes and A1SO_RS05055) or (WP_000347226.1 or A1SO_RS19050). Rhea 19364; KEGG R02003; MetaNetX MNXR99634.
- Farnesyl diphosphate + Isopentenyl diphosphate -> 2-trans,6-trans,10-trans-geranylgeranyl diphosphate(3-) + Diphosphate in the cytosol. Farnesyltranstransferase (EC 2.5.1.29), encoded by A1SO_RS05055. MetaNetX MNXR55435.
- Farnesyl diphosphate + Isopentenyl diphosphate -> Diphosphate + trans,trans,cis-Geranylgeranyl diphosphate in the cytosol. Farnesyltranstransferase (Trans, Trans, Cis-Geranylgeranyl Diphosphate-Generating) (EC 2.5.1.-), encoded by A1SO_RS20135. MetaNetX MNXR99666.
- H+ + NADH + O2 + squalene -> (S)-2,3-epoxysqualene + H2O + NAD+ in the cytosol. Squalene epoxidase (nad[c]), encoded by WP_071596703.1 or WP_001350654.1 or WP_001350871.1. MetaNetX MNXR4898.

Genes: A1SO_RS05055, WP_000347226.1, A1SO_RS19050, A1SO_RS20135, WP_071596703.1, WP_001350654.1, WP_001350871.1